# Metabolic pathways - Saccharopolyspora erythraea (part 1 of 10)
KEGG pathway sen01100
Organism: Saccharopolyspora erythraea (Prokaryotes > Bacteria > Actinomycetota > Saccharopolyspora)
The steps and any description are KEGG's general ones. This genome's genes are matched to them by orthology.
Class: Pathway map

[beta-Oxidation (module M00087, complete in this genome)]
1. Palmitoyl-CoA <=> trans-Hexadec-2-enoyl-CoA. Palmitoyl-CoA + FAD <=> trans-Hexadec-2-enoyl-CoA + FADH2 (R01279, EC 1.3.3.6, 1.3.8.7, 1.3.8.8). Catalysed by acyl-CoA oxidase: SACE_5537, SACE_7372; acyl-CoA dehydrogenase: fadE21 (SACE_2745), acdA-3 (SACE_2850), fadE13 (SACE_3126), SACE_3565, SACE_3993, fadE1 (SACE_4125), SACE_5025, fadE31 (SACE_5380), SACE_5699; long-chain-acyl-CoA dehydrogenase: SACE_6369.
2. trans-Hexadec-2-enoyl-CoA <=> (S)-3-Hydroxyhexadecanoyl-CoA. (S)-3-Hydroxyhexadecanoyl-CoA <=> trans-Hexadec-2-enoyl-CoA + H2O (R04738, EC 4.2.1.17). Catalysed by enoyl-CoA hydratase: echA (SACE_6207); 3-hydroxyacyl-CoA dehydrogenase / enoyl-CoA hydratase / 3-hydroxybutyryl-CoA epimerase: fadB (SACE_6362).
3. (S)-3-Hydroxyhexadecanoyl-CoA <=> 3-Oxopalmitoyl-CoA. (S)-3-Hydroxyhexadecanoyl-CoA + NAD+ <=> 3-Oxopalmitoyl-CoA + NADH + H+ (R04737, EC 1.1.1.35). Catalysed by 3-hydroxyacyl-CoA dehydrogenase / enoyl-CoA hydratase / 3-hydroxybutyryl-CoA epimerase: fadB; 3-hydroxyacyl-CoA dehydrogenase: SACE_5040.
4. 3-Oxopalmitoyl-CoA <=> Tetradecanoyl-CoA + Acetyl-CoA. Tetradecanoyl-CoA + Acetyl-CoA <=> CoA + 3-Oxopalmitoyl-CoA (R03991, EC 2.3.1.16). Catalysed by acetyl-CoA acyltransferase: fadA6 (SACE_2736), fadA (SACE_6363), SACE_1824, fadA (SACE_3994).
5. Tetradecanoyl-CoA <=> trans-Tetradec-2-enoyl-CoA. Tetradecanoyl-CoA + FAD <=> trans-Tetradec-2-enoyl-CoA + FADH2 (R03990, EC 1.3.3.6, 1.3.8.7, 1.3.8.8). Catalysed by acyl-CoA oxidase: SACE_5537, SACE_7372; acyl-CoA dehydrogenase: fadE21, acdA-3, fadE13, SACE_3565, SACE_3993, fadE1, SACE_5025, fadE31, SACE_5699; long-chain-acyl-CoA dehydrogenase: SACE_6369.
6. trans-Tetradec-2-enoyl-CoA <=> (S)-3-Hydroxytetradecanoyl-CoA. (S)-3-Hydroxytetradecanoyl-CoA <=> trans-Tetradec-2-enoyl-CoA + H2O (R04740, EC 4.2.1.17). Catalysed by enoyl-CoA hydratase: echA; 3-hydroxyacyl-CoA dehydrogenase / enoyl-CoA hydratase / 3-hydroxybutyryl-CoA epimerase: fadB.
7. (S)-3-Hydroxytetradecanoyl-CoA <=> 3-Oxotetradecanoyl-CoA. (S)-3-Hydroxytetradecanoyl-CoA + NAD+ <=> 3-Oxotetradecanoyl-CoA + NADH (R04739, EC 1.1.1.35). Catalysed by 3-hydroxyacyl-CoA dehydrogenase / enoyl-CoA hydratase / 3-hydroxybutyryl-CoA epimerase: fadB; 3-hydroxyacyl-CoA dehydrogenase: SACE_5040.
8. 3-Oxotetradecanoyl-CoA <=> Lauroyl-CoA + Acetyl-CoA. Lauroyl-CoA + Acetyl-CoA <=> CoA + 3-Oxotetradecanoyl-CoA (R03858, EC 2.3.1.16). Catalysed by acetyl-CoA acyltransferase: fadA6, fadA, SACE_1824.
9. Lauroyl-CoA <=> 2-trans-Dodecenoyl-CoA. Lauroyl-CoA + FAD <=> 2-trans-Dodecenoyl-CoA + FADH2 (R03857, EC 1.3.3.6, 1.3.8.7, 1.3.8.8). Catalysed by acyl-CoA oxidase: SACE_5537, SACE_7372; acyl-CoA dehydrogenase: fadE21, acdA-3, fadE13, SACE_3565, SACE_3993, fadE1, SACE_5025, fadE31, SACE_5699; long-chain-acyl-CoA dehydrogenase: SACE_6369.
10. 2-trans-Dodecenoyl-CoA <=> (S)-3-Hydroxydodecanoyl-CoA. (S)-3-Hydroxydodecanoyl-CoA <=> 2-trans-Dodecenoyl-CoA + H2O (R04170, EC 4.2.1.17). Catalysed by enoyl-CoA hydratase: echA; 3-hydroxyacyl-CoA dehydrogenase / enoyl-CoA hydratase / 3-hydroxybutyryl-CoA epimerase: fadB.
11. (S)-3-Hydroxydodecanoyl-CoA <=> 3-Oxododecanoyl-CoA. (S)-3-Hydroxydodecanoyl-CoA + NAD+ <=> 3-Oxododecanoyl-CoA + NADH + H+ (R04741, EC 1.1.1.35). Catalysed by 3-hydroxyacyl-CoA dehydrogenase / enoyl-CoA hydratase / 3-hydroxybutyryl-CoA epimerase: fadB; 3-hydroxyacyl-CoA dehydrogenase: SACE_5040.
12. 3-Oxododecanoyl-CoA <=> Decanoyl-CoA + Acetyl-CoA. Decanoyl-CoA + Acetyl-CoA <=> CoA + 3-Oxododecanoyl-CoA (R04742, EC 2.3.1.16). Catalysed by acetyl-CoA acyltransferase: fadA6, fadA, SACE_1824.
13. Decanoyl-CoA <=> trans-Dec-2-enoyl-CoA. Decanoyl-CoA + FAD <=> trans-Dec-2-enoyl-CoA + FADH2 (R04754, EC 1.3.3.6, 1.3.8.7, 1.3.8.8). Catalysed by acyl-CoA oxidase: SACE_5537, SACE_7372; acyl-CoA dehydrogenase: fadE21, acdA-3, fadE13, SACE_3565, SACE_3993, fadE1, SACE_5025, fadE31, SACE_5699; long-chain-acyl-CoA dehydrogenase: SACE_6369.
14. trans-Dec-2-enoyl-CoA <=> (S)-Hydroxydecanoyl-CoA. (S)-Hydroxydecanoyl-CoA <=> trans-Dec-2-enoyl-CoA + H2O (R04744, EC 4.2.1.17). Catalysed by enoyl-CoA hydratase: echA; 3-hydroxyacyl-CoA dehydrogenase / enoyl-CoA hydratase / 3-hydroxybutyryl-CoA epimerase: fadB.
15. (S)-Hydroxydecanoyl-CoA <=> 3-Oxodecanoyl-CoA. (S)-Hydroxydecanoyl-CoA + NAD+ <=> 3-Oxodecanoyl-CoA + NADH + H+ (R04743, EC 1.1.1.35). Catalysed by 3-hydroxyacyl-CoA dehydrogenase: SACE_5040.
16. 3-Oxodecanoyl-CoA <=> Octanoyl-CoA + Acetyl-CoA. Octanoyl-CoA + Acetyl-CoA <=> CoA + 3-Oxodecanoyl-CoA (R03778, EC 2.3.1.16). Catalysed by acetyl-CoA acyltransferase: fadA6, fadA, SACE_1824.
17. Octanoyl-CoA <=> trans-Oct-2-enoyl-CoA. Octanoyl-CoA + FAD <=> trans-Oct-2-enoyl-CoA + FADH2 (R03777, EC 1.3.3.6, 1.3.8.7, 1.3.8.8). Catalysed by acyl-CoA oxidase: SACE_5537, SACE_7372; acyl-CoA dehydrogenase: fadE21, acdA-3, fadE13, SACE_3565, SACE_3993, fadE1, SACE_5025, fadE31, SACE_5699; long-chain-acyl-CoA dehydrogenase: SACE_6369.
18. trans-Oct-2-enoyl-CoA <=> (S)-3-Hydroxyoctanoyl-CoA. (S)-3-Hydroxyoctanoyl-CoA <=> trans-Oct-2-enoyl-CoA + H2O (R04746, EC 4.2.1.17). Catalysed by enoyl-CoA hydratase: echA; 3-hydroxyacyl-CoA dehydrogenase / enoyl-CoA hydratase / 3-hydroxybutyryl-CoA epimerase: fadB.
19. (S)-3-Hydroxyoctanoyl-CoA <=> 3-Oxooctanoyl-CoA. (S)-3-Hydroxyoctanoyl-CoA + NAD+ <=> 3-Oxooctanoyl-CoA + NADH + H+ (R04745, EC 1.1.1.35). Catalysed by 3-hydroxyacyl-CoA dehydrogenase / enoyl-CoA hydratase / 3-hydroxybutyryl-CoA epimerase: fadB; 3-hydroxyacyl-CoA dehydrogenase: SACE_5040.
20. 3-Oxooctanoyl-CoA <=> Hexanoyl-CoA + Acetyl-CoA. Hexanoyl-CoA + Acetyl-CoA <=> CoA + 3-Oxooctanoyl-CoA (R04747, EC 2.3.1.16). Catalysed by acetyl-CoA acyltransferase: fadA6, fadA, SACE_1824.
21. Hexanoyl-CoA <=> trans-Hex-2-enoyl-CoA. Hexanoyl-CoA + FAD <=> trans-Hex-2-enoyl-CoA + FADH2 (R04751, EC 1.3.3.6, 1.3.8.7, 1.3.8.8). Catalysed by acyl-CoA oxidase: SACE_5537, SACE_7372; acyl-CoA dehydrogenase: fadE21, acdA-3, fadE13, SACE_3565, SACE_3993, fadE1, SACE_5025, fadE31, SACE_5699; long-chain-acyl-CoA dehydrogenase: SACE_6369.
22. trans-Hex-2-enoyl-CoA <=> (S)-Hydroxyhexanoyl-CoA. (S)-Hydroxyhexanoyl-CoA <=> trans-Hex-2-enoyl-CoA + H2O (R04749, EC 4.2.1.17). Catalysed by enoyl-CoA hydratase: echA; 3-hydroxyacyl-CoA dehydrogenase / enoyl-CoA hydratase / 3-hydroxybutyryl-CoA epimerase: fadB.
23. (S)-Hydroxyhexanoyl-CoA <=> 3-Oxohexanoyl-CoA. (S)-Hydroxyhexanoyl-CoA + NAD+ <=> 3-Oxohexanoyl-CoA + NADH + H+ (R04748, EC 1.1.1.35). Catalysed by 3-hydroxyacyl-CoA dehydrogenase / enoyl-CoA hydratase / 3-hydroxybutyryl-CoA epimerase: fadB; 3-hydroxyacyl-CoA dehydrogenase: SACE_5040.
24. 3-Oxohexanoyl-CoA <=> Butanoyl-CoA + Acetyl-CoA. Acetyl-CoA + Butanoyl-CoA <=> CoA + 3-Oxohexanoyl-CoA (R01177, EC 2.3.1.16, 2.3.1.9). Catalysed by acetyl-CoA C-acetyltransferase: fadA3 (SACE_0897), mmgA (SACE_1192), fadA6, catF (SACE_4011), fadA4 (SACE_6236), fadA, SACE_7304; acetyl-CoA acyltransferase: fadA6, fadA, SACE_1824.
25. Butanoyl-CoA <=> Crotonoyl-CoA. Butanoyl-CoA + FAD <=> FADH2 + Crotonoyl-CoA (R01175, EC 1.3.3.6, 1.3.8.7). Catalysed by acyl-CoA oxidase: SACE_5537, SACE_7372; acyl-CoA dehydrogenase: fadE21, acdA-3, fadE13, SACE_3565, SACE_3993, fadE1, SACE_5025, fadE31, SACE_5699.
26. Crotonoyl-CoA <=> (S)-3-Hydroxybutanoyl-CoA. (S)-3-Hydroxybutanoyl-CoA <=> Crotonoyl-CoA + H2O (R03026, EC 4.2.1.17). Catalysed by enoyl-CoA hydratase: echA; 3-hydroxyacyl-CoA dehydrogenase / enoyl-CoA hydratase / 3-hydroxybutyryl-CoA epimerase: fadB.
27. (S)-3-Hydroxybutanoyl-CoA <=> Acetoacetyl-CoA. (S)-3-Hydroxybutanoyl-CoA + NAD+ <=> Acetoacetyl-CoA + NADH + H+ (R01975, EC 1.1.1.35). Catalysed by 3-hydroxyacyl-CoA dehydrogenase / enoyl-CoA hydratase / 3-hydroxybutyryl-CoA epimerase: fadB; 3-hydroxyacyl-CoA dehydrogenase: SACE_5040.
28. Acetoacetyl-CoA <=> Acetyl-CoA. 2 Acetyl-CoA <=> CoA + Acetoacetyl-CoA (R00238, EC 2.3.1.16, 2.3.1.9). Catalysed by acetyl-CoA C-acetyltransferase: fadA3, mmgA, fadA6, catF, fadA4, fadA, SACE_7304; acetyl-CoA acyltransferase: fadA6, fadA, SACE_1824.

[Citrate cycle (TCA cycle, Krebs cycle) (module M00009, complete in this genome)]
1. Acetyl-CoA + Oxaloacetate <=> Citrate. Citrate + CoA <=> Acetyl-CoA + H2O + Oxaloacetate (R00351, EC 2.3.3.1). Catalysed by citrate synthase: citA (SACE_0633), gltA-2 (SACE_0649).
2. Citrate <=> Isocitrate. Citrate <=> cis-Aconitate + H2O (R01325, EC 4.2.1.3). Catalysed by aconitate hydratase: acnA1 (SACE_3754), acn (SACE_3811), acnA (SACE_4339). Then: Isocitrate <=> cis-Aconitate + H2O (R01900, EC 4.2.1.3). Catalysed by aconitate hydratase: acnA1, acn, acnA. Alternatively: Citrate <=> Isocitrate (R01324, EC 4.2.1.3). Catalysed by aconitate hydratase: acnA1, acn, acnA.
3. Isocitrate <=> 2-Oxoglutarate. Isocitrate + NADP+ <=> Oxalosuccinate + NADPH + H+ (R01899, EC 1.1.1.42). Catalysed by isocitrate dehydrogenase: icd-2 (SACE_6636). Then: Oxalosuccinate <=> 2-Oxoglutarate + CO2 (R00268, EC 1.1.1.42). Catalysed by isocitrate dehydrogenase: icd-2. Alternatively: Isocitrate + NADP+ <=> 2-Oxoglutarate + CO2 + NADPH + H+ (R00267, EC 1.1.1.42). Catalysed by isocitrate dehydrogenase: icd-2.
4. 2-Oxoglutarate + Enzyme N6-(lipoyl)lysine => [Dihydrolipoyllysine-residue succinyltransferase] S-succinyldihydrolipoyllysine. 2-Oxoglutarate + Thiamin diphosphate <=> 3-Carboxy-1-hydroxypropyl-ThPP + CO2 (R00621, EC 1.2.4.2). Catalysed by multifunctional 2-oxoglutarate metabolism enzyme: sucA (SACE_6385). Then: 3-Carboxy-1-hydroxypropyl-ThPP + Enzyme N6-(lipoyl)lysine <=> [Dihydrolipoyllysine-residue succinyltransferase] S-succinyldihydrolipoyllysine + Thiamin diphosphate (R03316, EC 1.2.4.2). Catalysed by multifunctional 2-oxoglutarate metabolism enzyme: sucA. Alternatively: 2-Oxoglutarate + Enzyme N6-(lipoyl)lysine <=> [Dihydrolipoyllysine-residue succinyltransferase] S-succinyldihydrolipoyllysine + CO2 (R01700, EC 1.2.4.2). Catalysed by multifunctional 2-oxoglutarate metabolism enzyme: sucA.
5. [Dihydrolipoyllysine-residue succinyltransferase] S-succinyldihydrolipoyllysine => Succinyl-CoA + Enzyme N6-(dihydrolipoyl)lysine. Succinyl-CoA + Enzyme N6-(dihydrolipoyl)lysine <=> CoA + [Dihydrolipoyllysine-residue succinyltransferase] S-succinyldihydrolipoyllysine (R02570, EC 2.3.1.61). Catalysed by multifunctional 2-oxoglutarate metabolism enzyme: sucA.
6. Enzyme N6-(dihydrolipoyl)lysine <=> Enzyme N6-(lipoyl)lysine. Enzyme N6-(dihydrolipoyl)lysine + NAD+ <=> Enzyme N6-(lipoyl)lysine + NADH + H+ (R07618, EC 1.8.1.4). Catalysed by dihydrolipoyl dehydrogenase: dldH2 (SACE_1639), pdhD (SACE_5677).
* Alternative to steps 4-5: 2-Oxoglutarate <=> Succinyl-CoA. 2 Reduced ferredoxin + Succinyl-CoA + CO2 + 2 H+ <=> 2 Oxidized ferredoxin + 2-Oxoglutarate + CoA (R01197, EC 1.2.7.11, 1.2.7.3). Catalysed by 2-oxoglutarate/2-oxoacid ferredoxin oxidoreductase subunit alpha: korA (SACE_3927); 2-oxoglutarate/2-oxoacid ferredoxin oxidoreductase subunit beta: SACE_3926.
7. Succinyl-CoA <=> Succinate. ATP + Succinate + CoA <=> ADP + Orthophosphate + Succinyl-CoA (R00405, EC 6.2.1.5). Catalysed by succinyl-CoA synthetase alpha subunit: SACE_6668; succinyl-CoA synthetase beta subunit: sucC (SACE_6669). Alternatively: Succinyl-CoA + Acetate <=> Acetyl-CoA + Succinate (R10343, EC 2.8.3.18). Catalysed by succinyl-CoA:acetate CoA-transferase: aarC (SACE_5861).
8. Succinate <=> Fumarate. Quinone + Succinate <=> Hydroquinone + Fumarate (R02164, EC 1.3.5.1). Catalysed by succinate dehydrogenase flavoprotein subunit: sdhA1 (SACE_1170), sdhA (SACE_6584); succinate dehydrogenase iron-sulfur subunit: sdhB1 (SACE_1171), sdhB (SACE_6585); succinate dehydrogenase cytochrome b subunit: sdhC (SACE_6582); succinate dehydrogenase membrane anchor subunit: SACE_6583.
9. Fumarate <=> (S)-Malate. (S)-Malate <=> Fumarate + H2O (R01082, EC 4.2.1.2). Catalysed by fumarate hydratase, class I: fumB (SACE_1784); fumarate hydratase, class II: fumC (SACE_0930).
10. (S)-Malate <=> Oxaloacetate. (S)-Malate + NAD+ <=> Oxaloacetate + NADH + H+ (R00342, EC 1.1.1.37). Catalysed by malate dehydrogenase: mdh (SACE_3674).

[Pentose phosphate pathway (Pentose phosphate cycle) (module M00004, complete in this genome)]
1. beta-D-Glucose 6-phosphate <=> D-Glucono-1,5-lactone 6-phosphate. beta-D-Glucose 6-phosphate + NADP+ <=> D-Glucono-1,5-lactone 6-phosphate + NADPH + H+ (R02736, EC 1.1.1.363, 1.1.1.49). Catalysed by glucose-6-phosphate 1-dehydrogenase: zwf (SACE_2157). Alternatively: beta-D-Glucose 6-phosphate + NAD+ <=> D-Glucono-1,5-lactone 6-phosphate + NADH + H+ (R10907, EC 1.1.1.363). Catalysed by glucose-6-phosphate 1-dehydrogenase: zwf.
2. D-Glucono-1,5-lactone 6-phosphate <=> 6-Phospho-D-gluconate. D-Glucono-1,5-lactone 6-phosphate + H2O <=> 6-Phospho-D-gluconate (R02035, EC 3.1.1.31). Catalysed by 6-phosphogluconolactonase: devB (SACE_2155); 6-phosphogluconolactonase: SACE_1876, SACE_5303.
3. 6-Phospho-D-gluconate <=> D-Ribulose 5-phosphate. 6-Phospho-D-gluconate + NADP+ <=> D-Ribulose 5-phosphate + CO2 + NADPH + H+ (R01528, EC 1.1.1.44). Catalysed by 6-phosphogluconate dehydrogenase: gnd2 (SACE_0004), zwf3 (SACE_4396). Alternatively: 6-Phospho-D-gluconate + NAD+ <=> D-Ribulose 5-phosphate + CO2 + NADH + H+ (R10221, EC 1.1.1.343). Catalysed by 6-phosphogluconate dehydrogenase: gnd2, zwf3.
4. D-Ribulose 5-phosphate <=> D-Xylulose 5-phosphate (R01529, EC 5.1.3.1). Catalysed by ribulose-phosphate 3-epimerase: rpe (SACE_2120).
5. From the product of step 3: D-Ribulose 5-phosphate <=> D-Ribose 5-phosphate. D-Ribose 5-phosphate <=> D-Ribulose 5-phosphate (R01056, EC 5.3.1.6). Catalysed by ribose 5-phosphate isomerase B: rpi (SACE_1349), SACE_4764, SACE_5216.
6. D-Ribose 5-phosphate + D-Xylulose 5-phosphate <=> Sedoheptulose 7-phosphate + D-Glyceraldehyde 3-phosphate. Sedoheptulose 7-phosphate + D-Glyceraldehyde 3-phosphate <=> D-Ribose 5-phosphate + D-Xylulose 5-phosphate (R01641, EC 2.2.1.1). Catalysed by transketolase: tkt (SACE_2160), tktA2 (SACE_3326), SACE_4350, SACE_4351, SACE_5762, SACE_5763.
7. Sedoheptulose 7-phosphate + D-Glyceraldehyde 3-phosphate <=> D-Erythrose 4-phosphate + D-Fructose 6-phosphate (R08575, EC 2.2.1.2). Catalysed by transaldolase: tal (SACE_2159).
8. D-Erythrose 4-phosphate + D-Xylulose 5-phosphate <=> D-Fructose 6-phosphate + D-Glyceraldehyde 3-phosphate. D-Fructose 6-phosphate + D-Glyceraldehyde 3-phosphate <=> D-Erythrose 4-phosphate + D-Xylulose 5-phosphate (R01067, EC 2.2.1.1). Catalysed by transketolase: tkt, tktA2, SACE_4350, SACE_4351, SACE_5762, SACE_5763.
9. D-Fructose 6-phosphate <=> alpha-D-Glucose 6-phosphate. alpha-D-Glucose 6-phosphate <=> D-Fructose 6-phosphate (R13199, EC 5.3.1.9). Catalysed by glucose-6-phosphate isomerase: pgiA (SACE_2158).
10. alpha-D-Glucose 6-phosphate <=> beta-D-Glucose 6-phosphate (R02739, EC 5.3.1.9). Catalysed by glucose-6-phosphate isomerase: pgiA.

[Valine/isoleucine biosynthesis, pyruvate => valine / 2-oxobutanoate => isoleucine (module M00019, complete in this genome)]
1. Pyruvate <=> (S)-2-Acetolactate. (S)-2-Acetolactate + CO2 <=> 2 Pyruvate (R00226, EC 2.2.1.6). Catalysed by acetolactate synthase I/II/III large subunit: ilvB (SACE_0604), ilvB1 (SACE_3465), ilvX (SACE_3908), ilvB1 (SACE_4565), ilvB4 (SACE_5632), ilvB (SACE_6159); acetolactate synthase I/III small subunit: ilvN (SACE_6158).
2. (S)-2-Acetolactate <=> 3-Hydroxy-3-methyl-2-oxobutanoic acid (R05071, EC 1.1.1.86). Catalysed by ketol-acid reductoisomerase: ilvC (SACE_6157).
3. 3-Hydroxy-3-methyl-2-oxobutanoic acid => (R)-2,3-Dihydroxy-3-methylbutanoate. (R)-2,3-Dihydroxy-3-methylbutanoate + NADP+ <=> 3-Hydroxy-3-methyl-2-oxobutanoic acid + NADPH + H+ (R04440, EC 1.1.1.86). Catalysed by ketol-acid reductoisomerase: ilvC.
* Alternative to steps 2-3: (S)-2-Acetolactate => (R)-2,3-Dihydroxy-3-methylbutanoate. (R)-2,3-Dihydroxy-3-methylbutanoate + NADP+ <=> (S)-2-Acetolactate + NADPH + H+ (R04439, EC 1.1.1.86). Catalysed by ketol-acid reductoisomerase: ilvC.
4. (R)-2,3-Dihydroxy-3-methylbutanoate <=> 3-Methyl-2-oxobutanoic acid. (R)-2,3-Dihydroxy-3-methylbutanoate <=> 3-Methyl-2-oxobutanoic acid + H2O (R04441, EC 4.2.1.9). Catalysed by dihydroxy-acid dehydratase: ilvD (SACE_1280), ilvD (SACE_6161).
5. 3-Methyl-2-oxobutanoic acid <=> L-Valine. L-Valine + 2-Oxoglutarate <=> 3-Methyl-2-oxobutanoic acid + L-Glutamate (R01214, EC 2.6.1.42). Catalysed by branched-chain amino acid aminotransferase: SACE_1646.
6. New starting compound: 2-Oxobutanoate <=> (S)-2-Aceto-2-hydroxybutanoate. Pyruvate + 2-Oxobutanoate <=> (S)-2-Aceto-2-hydroxybutanoate + CO2 (R08648, EC 2.2.1.6). Catalysed by acetolactate synthase I/II/III large subunit: ilvB, ilvB1, ilvX, ilvB4; acetolactate synthase I/III small subunit: ilvN.
7. (S)-2-Aceto-2-hydroxybutanoate <=> (R)-3-Hydroxy-3-methyl-2-oxopentanoate (R05069, EC 1.1.1.86). Catalysed by ketol-acid reductoisomerase: ilvC.
8. (R)-3-Hydroxy-3-methyl-2-oxopentanoate => (R)-2,3-Dihydroxy-3-methylpentanoate. (R)-2,3-Dihydroxy-3-methylpentanoate + NADP+ <=> (R)-3-Hydroxy-3-methyl-2-oxopentanoate + NADPH + H+ (R05068, EC 1.1.1.86). Catalysed by ketol-acid reductoisomerase: ilvC.
9. (R)-2,3-Dihydroxy-3-methylpentanoate <=> (S)-3-Methyl-2-oxopentanoic acid. (R)-2,3-Dihydroxy-3-methylpentanoate <=> (S)-3-Methyl-2-oxopentanoic acid + H2O (R05070, EC 4.2.1.9). Catalysed by dihydroxy-acid dehydratase: ilvD.
10. (S)-3-Methyl-2-oxopentanoic acid <=> L-Isoleucine. L-Isoleucine + 2-Oxoglutarate <=> (S)-3-Methyl-2-oxopentanoic acid + L-Glutamate (R02199, EC 2.6.1.42). Catalysed by branched-chain amino acid aminotransferase: SACE_1646.

[De novo purine biosynthesis, PRPP + glutamine => IMP (module M00048, complete in this genome)]
1. 5-Phospho-alpha-D-ribose 1-diphosphate + L-Glutamine <=> 5-Phosphoribosylamine. 5-Phosphoribosylamine + Diphosphate + L-Glutamate <=> L-Glutamine + 5-Phospho-alpha-D-ribose 1-diphosphate + H2O (R01072, EC 2.4.2.14). Catalysed by amidophosphoribosyltransferase: purF (SACE_7125).
2. 5-Phosphoribosylamine <=> 5'-Phosphoribosylglycinamide. ATP + 5-Phosphoribosylamine + Glycine <=> ADP + Orthophosphate + 5'-Phosphoribosylglycinamide (R04144, EC 6.3.4.13). Catalysed by phosphoribosylamine---glycine ligase: purD (SACE_7168).
3. 5'-Phosphoribosylglycinamide <=> 5'-Phosphoribosyl-N-formylglycinamide. 10-Formyltetrahydrofolate + 5'-Phosphoribosylglycinamide <=> Tetrahydrofolate + 5'-Phosphoribosyl-N-formylglycinamide (R04325, EC 2.1.2.2). Catalysed by phosphoribosylglycinamide formyltransferase 1: purN (SACE_6665).
4. 5'-Phosphoribosyl-N-formylglycinamide <=> 2-(Formamido)-N1-(5'-phosphoribosyl)acetamidine. ATP + 5'-Phosphoribosyl-N-formylglycinamide + L-Glutamine + H2O <=> ADP + Orthophosphate + 2-(Formamido)-N1-(5'-phosphoribosyl)acetamidine + L-Glutamate (R04463, EC 6.3.5.3). Catalysed by phosphoribosylformylglycinamidine synthase subunit PurS: purS (SACE_7144); phosphoribosylformylglycinamidine synthase subunit PurQ / glutaminase: purQ (SACE_7143); phosphoribosylformylglycinamidine synthase subunit PurL: purL (SACE_7142).
5. 2-(Formamido)-N1-(5'-phosphoribosyl)acetamidine <=> Aminoimidazole ribotide. ATP + 2-(Formamido)-N1-(5'-phosphoribosyl)acetamidine <=> ADP + Orthophosphate + Aminoimidazole ribotide (R04208, EC 6.3.3.1). Catalysed by phosphoribosylformylglycinamidine cyclo-ligase: purM (SACE_7124).
6. Aminoimidazole ribotide <=> 5-Carboxyamino-1-(5-phospho-D-ribosyl)imidazole. ATP + Aminoimidazole ribotide + HCO3- <=> ADP + Orthophosphate + 5-Carboxyamino-1-(5-phospho-D-ribosyl)imidazole (R07404, EC 6.3.4.18). Catalysed by 5-(carboxyamino)imidazole ribonucleotide synthase: purK (SACE_6486).
7. 5-Carboxyamino-1-(5-phospho-D-ribosyl)imidazole <=> 1-(5-Phospho-D-ribosyl)-5-amino-4-imidazolecarboxylate (R07405, EC 5.4.99.18). Catalysed by 5-(carboxyamino)imidazole ribonucleotide mutase: purE (SACE_6485).
8. 1-(5-Phospho-D-ribosyl)-5-amino-4-imidazolecarboxylate <=> 1-(5'-Phosphoribosyl)-5-amino-4-(N-succinocarboxamide)-imidazole. ATP + 1-(5-Phospho-D-ribosyl)-5-amino-4-imidazolecarboxylate + L-Aspartate <=> ADP + Orthophosphate + 1-(5'-Phosphoribosyl)-5-amino-4-(N-succinocarboxamide)-imidazole (R04591, EC 6.3.2.6). Catalysed by phosphoribosylaminoimidazole-succinocarboxamide synthase: purC (SACE_7150).
9. 1-(5'-Phosphoribosyl)-5-amino-4-(N-succinocarboxamide)-imidazole <=> 1-(5'-Phosphoribosyl)-5-amino-4-imidazolecarboxamide. 1-(5'-Phosphoribosyl)-5-amino-4-(N-succinocarboxamide)-imidazole <=> Fumarate + 1-(5'-Phosphoribosyl)-5-amino-4-imidazolecarboxamide (R04559, EC 4.3.2.2). Catalysed by adenylosuccinate lyase: purB (SACE_7153).
10. 1-(5'-Phosphoribosyl)-5-amino-4-imidazolecarboxamide <=> 1-(5'-Phosphoribosyl)-5-formamido-4-imidazolecarboxamide. 10-Formyltetrahydrofolate + 1-(5'-Phosphoribosyl)-5-amino-4-imidazolecarboxamide <=> Tetrahydrofolate + 1-(5'-Phosphoribosyl)-5-formamido-4-imidazolecarboxamide (R04560, EC 2.1.2.3). Catalysed by phosphoribosylaminoimidazolecarboxamide formyltransferase / IMP cyclohydrolase: purH (SACE_6664).
11. 1-(5'-Phosphoribosyl)-5-formamido-4-imidazolecarboxamide <=> IMP. IMP + H2O <=> 1-(5'-Phosphoribosyl)-5-formamido-4-imidazolecarboxamide (R01127, EC 3.5.4.10). Catalysed by phosphoribosylaminoimidazolecarboxamide formyltransferase / IMP cyclohydrolase: purH.

[Glycolysis (Embden-Meyerhof pathway), glucose => pyruvate (module M00001, complete in this genome)]
1. alpha-D-Glucose <=> alpha-D-Glucose 6-phosphate. ATP + alpha-D-Glucose <=> ADP + alpha-D-Glucose 6-phosphate (R01786, EC 2.7.1.2). Catalysed by glucokinase: glk (SACE_1700), nagC4 (SACE_7183). Alternatively: Polyphosphate + alpha-D-Glucose <=> Polyphosphate + alpha-D-Glucose 6-phosphate (R02189, EC 2.7.1.63). Catalysed by polyphosphate glucokinase: ppgK (SACE_1802).
2. alpha-D-Glucose 6-phosphate <=> D-Fructose 6-phosphate. Reaction R13199 (pgiA), as in step 9 of module M00004.
3. D-Fructose 6-phosphate <=> D-Fructose 1,6-bisphosphate. ATP + D-Fructose 6-phosphate <=> ADP + D-Fructose 1,6-bisphosphate (R00756, EC 2.7.1.11). Catalysed by ATP-dependent phosphofructokinase / diphosphate-dependent phosphofructokinase: pfkA (SACE_1704).
4. D-Fructose 1,6-bisphosphate <=> Glycerone phosphate + D-Glyceraldehyde 3-phosphate (R01068, EC 4.1.2.13). Catalysed by fructose 1,6-bisphosphate aldolase/phosphatase: SACE_2420; fructose-bisphosphate aldolase, class II: agaY (SACE_6318), fba (SACE_7180).
5. Glycerone phosphate <=> D-Glyceraldehyde 3-phosphate. D-Glyceraldehyde 3-phosphate <=> Glycerone phosphate (R01015, EC 5.3.1.1). Catalysed by triosephosphate isomerase (TIM): tpiA (SACE_2145).
6. D-Glyceraldehyde 3-phosphate <=> 3-Phospho-D-glyceroyl phosphate. D-Glyceraldehyde 3-phosphate + Orthophosphate + NAD+ <=> 3-Phospho-D-glyceroyl phosphate + NADH + H+ (R01061, EC 1.2.1.12). Catalysed by glyceraldehyde 3-phosphate dehydrogenase (phosphorylating): gap (SACE_2143).
7. 3-Phospho-D-glyceroyl phosphate <=> 3-Phospho-D-glycerate. ATP + 3-Phospho-D-glycerate <=> ADP + 3-Phospho-D-glyceroyl phosphate (R01512, EC 2.7.2.3). Catalysed by phosphoglycerate kinase: pgk (SACE_2144).
8. 3-Phospho-D-glycerate <=> 2-Phospho-D-glycerate. 2-Phospho-D-glycerate <=> 3-Phospho-D-glycerate (R01518, EC 5.4.2.11). Catalysed by 2,3-bisphosphoglycerate-dependent phosphoglycerate mutase: gpmA (SACE_6967).
9. 2-Phospho-D-glycerate <=> Phosphoenolpyruvate. 2-Phospho-D-glycerate <=> Phosphoenolpyruvate + H2O (R00658, EC 4.2.1.11). Catalysed by enolase 1/2/3: eno (SACE_0838).
10. Phosphoenolpyruvate <=> Pyruvate. ATP + Pyruvate <=> ADP + Phosphoenolpyruvate (R00200, EC 2.7.1.40). Catalysed by pyruvate kinase: pyk3 (SACE_5720).

[Histidine biosynthesis, PRPP => histidine (module M00026, complete in this genome)]
1. 5-Phospho-alpha-D-ribose 1-diphosphate <=> 1-(5-Phospho-D-ribosyl)-ATP. 1-(5-Phospho-D-ribosyl)-ATP + Diphosphate <=> ATP + 5-Phospho-alpha-D-ribose 1-diphosphate (R01071, EC 2.4.2.17). Catalysed by ATP phosphoribosyltransferase: hisG (SACE_2238).
2. 1-(5-Phospho-D-ribosyl)-ATP <=> Phosphoribosyl-AMP. 1-(5-Phospho-D-ribosyl)-ATP + H2O <=> Phosphoribosyl-AMP + Diphosphate (R04035, EC 3.6.1.31). Catalysed by phosphoribosyl-ATP pyrophosphohydrolase: hisE (SACE_2237).
3. Phosphoribosyl-AMP <=> 5-(5-Phospho-D-ribosylaminoformimino)-1-(5-phosphoribosyl)-imidazole-4-carboxamide. Phosphoribosyl-AMP + H2O <=> 5-(5-Phospho-D-ribosylaminoformimino)-1-(5-phosphoribosyl)-imidazole-4-carboxamide (R04037, EC 3.5.4.19). Catalysed by phosphoribosyl-AMP cyclohydrolase: hisI (SACE_5755).
4. 5-(5-Phospho-D-ribosylaminoformimino)-1-(5-phosphoribosyl)-imidazole-4-carboxamide <=> N-(5'-Phospho-D-1'-ribulosylformimino)-5-amino-1-(5''-phospho-D-ribosyl)-4-imidazolecarboxamide (R04640, EC 5.3.1.16). Catalysed by phosphoribosyl isomerase A: hisA (SACE_5759).
5. N-(5'-Phospho-D-1'-ribulosylformimino)-5-amino-1-(5''-phospho-D-ribosyl)-4-imidazolecarboxamide <=> D-erythro-1-(Imidazol-4-yl)glycerol 3-phosphate. N-(5'-Phospho-D-1'-ribulosylformimino)-5-amino-1-(5''-phospho-D-ribosyl)-4-imidazolecarboxamide + L-Glutamine <=> D-erythro-1-(Imidazol-4-yl)glycerol 3-phosphate + 1-(5'-Phosphoribosyl)-5-amino-4-imidazolecarboxamide + L-Glutamate (R04558, EC 4.3.2.10). Catalysed by imidazole glycerol-phosphate synthase subunit HisF: hisF (SACE_5756); imidazole glycerol-phosphate synthase subunit HisH: hisH (SACE_5761).
6. D-erythro-1-(Imidazol-4-yl)glycerol 3-phosphate <=> 3-(Imidazol-4-yl)-2-oxopropyl phosphate. D-erythro-1-(Imidazol-4-yl)glycerol 3-phosphate <=> 3-(Imidazol-4-yl)-2-oxopropyl phosphate + H2O (R03457, EC 4.2.1.19). Catalysed by imidazoleglycerol-phosphate dehydratase: hisB (SACE_5776).
7. 3-(Imidazol-4-yl)-2-oxopropyl phosphate <=> L-Histidinol phosphate. L-Histidinol phosphate + 2-Oxoglutarate <=> 3-(Imidazol-4-yl)-2-oxopropyl phosphate + L-Glutamate (R03243, EC 2.6.1.9). Catalysed by histidinol-phosphate aminotransferase: hisC2 (SACE_0217), cobC (SACE_1581), hisC2 (SACE_4645), hisC-1 (SACE_5777).
8. L-Histidinol phosphate <=> L-Histidinol. L-Histidinol phosphate + H2O <=> L-Histidinol + Orthophosphate (R03013, EC 3.1.3.15). Catalysed by histidinol-phosphatase: SACE_6492.
9. L-Histidinol <=> L-Histidinal. L-Histidinol + NAD+ <=> L-Histidinal + NADH + H+ (R03012, EC 1.1.1.23). Catalysed by histidinol dehydrogenase: hisD (SACE_5778).
10. L-Histidinal <=> L-Histidine. L-Histidinal + H2O + NAD+ <=> L-Histidine + NADH + H+ (R01163, EC 1.1.1.23). Catalysed by histidinol dehydrogenase: hisD.

[Lysine biosynthesis, succinyl-DAP pathway, aspartate => lysine (module M00016, complete in this genome)]
1. L-Aspartate <=> 4-Phospho-L-aspartate. ATP + L-Aspartate <=> ADP + 4-Phospho-L-aspartate (R00480, EC 2.7.2.4). Catalysed by aspartate kinase: lysC (SACE_0282).
2. 4-Phospho-L-aspartate <=> L-Aspartate 4-semialdehyde. L-Aspartate 4-semialdehyde + Orthophosphate + NADP+ <=> 4-Phospho-L-aspartate + NADPH + H+ (R02291, EC 1.2.1.11). Catalysed by aspartate-semialdehyde dehydrogenase: SACE_0283.
3. L-Aspartate 4-semialdehyde <=> (2S,4S)-4-Hydroxy-2,3,4,5-tetrahydrodipicolinate. L-Aspartate 4-semialdehyde + Pyruvate <=> (2S,4S)-4-Hydroxy-2,3,4,5-tetrahydrodipicolinate + H2O (R10147, EC 4.3.3.7). Catalysed by 4-hydroxy-tetrahydrodipicolinate synthase: dapA4 (SACE_1253), dapA (SACE_1629), dapA2 (SACE_2548), dapA (SACE_4604), dapAch1 (SACE_5158), dapA (SACE_5899).
4. (2S,4S)-4-Hydroxy-2,3,4,5-tetrahydrodipicolinate <=> 2,3,4,5-Tetrahydrodipicolinate. 2,3,4,5-Tetrahydrodipicolinate + NAD+ + H2O <=> (2S,4S)-4-Hydroxy-2,3,4,5-tetrahydrodipicolinate + NADH + H+ (R04198, EC 1.17.1.8). Catalysed by 4-hydroxy-tetrahydrodipicolinate reductase: dapB (SACE_5912). Alternatively: 2,3,4,5-Tetrahydrodipicolinate + NADP+ + H2O <=> (2S,4S)-4-Hydroxy-2,3,4,5-tetrahydrodipicolinate + NADPH + H+ (R04199, EC 1.17.1.8). Catalysed by 4-hydroxy-tetrahydrodipicolinate reductase: dapB.
5. 2,3,4,5-Tetrahydrodipicolinate <=> N-Succinyl-2-L-amino-6-oxoheptanedioate. Succinyl-CoA + 2,3,4,5-Tetrahydrodipicolinate + H2O <=> CoA + N-Succinyl-2-L-amino-6-oxoheptanedioate (R04365, EC 2.3.1.117). Catalysed by 2,3,4,5-tetrahydropyridine-2,6-dicarboxylate N-succinyltransferase: dapD (SACE_1013).
6. N-Succinyl-2-L-amino-6-oxoheptanedioate <=> N-Succinyl-LL-2,6-diaminoheptanedioate. N-Succinyl-LL-2,6-diaminoheptanedioate + 2-Oxoglutarate <=> N-Succinyl-2-L-amino-6-oxoheptanedioate + L-Glutamate (R04475, EC 2.6.1.17). Catalysed by acetylornithine/N-succinyldiaminopimelate aminotransferase: argD (SACE_5259); N-succinyldiaminopimelate aminotransferase: SACE_6995.
7. N-Succinyl-LL-2,6-diaminoheptanedioate <=> LL-2,6-Diaminoheptanedioate. N-Succinyl-LL-2,6-diaminoheptanedioate + H2O <=> Succinate + LL-2,6-Diaminoheptanedioate (R02734, EC 3.5.1.18). Catalysed by succinyl-diaminopimelate desuccinylase: dapE (SACE_1018).
8. LL-2,6-Diaminoheptanedioate <=> meso-2,6-Diaminoheptanedioate (R02735, EC 5.1.1.7). Catalysed by diaminopimelate epimerase: dapF (SACE_1753).
9. meso-2,6-Diaminoheptanedioate <=> L-Lysine. meso-2,6-Diaminoheptanedioate <=> L-Lysine + CO2 (R00451, EC 4.1.1.20). Catalysed by diaminopimelate decarboxylase: SACE_2107, lysA (SACE_6299).

[Cobalamin biosynthesis, cobyrinate a,c-diamide => cobalamin (module M00122, complete in this genome)]
1. Cob(II)yrinate a,c diamide <=> Adenosyl cobyrinate a,c diamide. 2 ATP + 2 Cob(II)yrinate a,c diamide + [Reduced NADPH---hemoprotein reductase] <=> 2 Triphosphate + 2 Adenosyl cobyrinate a,c diamide + [Oxidized NADPH---hemoprotein reductase] (R12184, EC 2.5.1.17). Catalysed by cob(I)alamin adenosyltransferase: SACE_6271; cob(I)alamin adenosyltransferase: SACE_5964.
